STARCH AND SUCROSE METABOLISM in an organism or community that the file does not name
Subsystem of reduced_model_WT_P2_Bio141_with_exchange_reactions (LewisLabUCSD/iCHO3K), a genome-scale metabolic model of an organism or community that the file does not name. It holds 8 reactions and 8 genes.

reaction | equation | compartment | EC | gene rule | PMID
glycogenin self-glucosylation | 8 udpglucose + tyr-194 of apo-glycogenin protein (primer for glycogen synthesis) → 8 H+ + 8 udp c9h11n2o12p2 + primed glycogenin (glycogenin-8[1,4-glc]) | cytosol | - | (Gyg1 and Gys2) or (Gyg1 and Gys1) | -
glycogen synthase (ggn -> glygn1) | 3 udpglucose + primed glycogenin (glycogenin-8[1,4-glc]) → 3 H+ + 3 udp c9h11n2o12p2 + glycogen, structure 1 (glycogenin-11[1,4-glc]) | cytosol | - | (Gyg1 and Gys2) or (Gyg1 and Gys1) | -
1,4-alpha-glucan branching enzyme (glygn1 -> glygn2) | glycogen, structure 1 (glycogenin-11[1,4-glc]) → glycogen, structure 2 (glycogenin-1,6-{7[1,4-glc], 4[1,4-glc]}) | cytosol | - | Gbe1 | -
Maltodextrin glucosidase (maltotriose), lysosome | h2o + maltotriose c18h32o16 → d-glucose + maltose c12h22o11 | lysosome | 3.2.1.20 | Gaa | -
alpha-glucosidase, lysosomal | h2o + maltose c12h22o11 → 2 d-glucose | lysosome | 3.2.1.20 | Gaa | -
Alpha-Amylase | h2o + maltopentaose → d-glucose + maltotetraose | extracellular space | 3.2.1.20, 3.2.1.74 | LOC100766318 or LOC100767001 | -
Alpha-Amylase | h2o + maltotetraose → maltotriose c18h32o16 + d-glucose | extracellular space | - | LOC100766318 or LOC100767001 | -
UDPglucose 6-dehydrogenase | h2o + 2 NAD+ + udpglucose → 3 H+ + 2 NADH + udp-d-glucuronate | cytosol | 1.1.1.22 | LOC100767827 | -